# Cardiolipin Biosynthesis CL(10:0/12:0/20:1(13Z)/30:0) (PW003941)

Organism: Saccharomyces cerevisiae S288C
Source: YMDB

## Proteins
Probable 1-acyl-sn-glycerol-3-phosphate acyltransferase (SLC1, YDL052C, P33333); Glycerol-3-phosphate O-acyltransferase 1 (GPT1, YBL011W, P32784); Glycerol-3-phosphate O-acyltransferase 2 (GPT2, YKR067W, P36148); Lysophospholipid acyltransferase (ALE1, YOR175C, Q08548); CDP-diacylglycerol--glycerol-3-phosphate 3-phosphatidyltransferase (PGS1, YCL004W, P25578); Phosphatidate cytidylyltransferase (CDS1, YBR029C, P38221); Cardiolipin synthase (CRD1, YDL142C, Q07560); Lipase 5 (TGL5, YOR081C, Q12043); Lipase 4 (TGL4, YKR089C, P36165); Phosphatidylglycerophosphatase GEP4, mitochondrial (GEP4, YHR100C, P38812); Taz1p (N1NWI7); Cld1p (N1P9W4); Mitochondrial distribution and morphology protein 35 (MDM35, YKL053C-A, O60200); Mitochondrial distribution and morphology protein 10 (MDM10, YAL010C, P18409); Maintenance of mitochondrial morphology protein 1 (MMM1, YLL006W, P41800); Mitochondrial distribution and morphology protein 34 (MDM34, YGL219C, P53083); Phosphatidate cytidylyltransferase, mitochondrial (TAM41, YGR046W, P53230); Protein UPS1, mitochondrial (UPS1, YLR193C, Q05776); Lysophosphatidic acid:oleoyl-CoA acyltransferase 1 (LOA1, YPR139C, Q06508); Mitochondrial distribution and morphology protein 12 (MDM12, YOL009C, Q92328)

## Metabolites
Coenzyme A; Glycerol 3-phosphate; Pyrophosphate; LPA(16:0/0:0); Cytidine triphosphate; Palmityl-CoA; Dihydroxyacetone phosphate; Cytidine monophosphate; NADPH; NADP; hexadec-2-enoyl-CoA; palmitoyl-CoA; hydron; water; phosphate; PA(16:0/16:1(9Z)); CL(10:0/12:0/20:1(13Z)/30:0); 1-MLCL(0:0/10:0/12:0/20:1(13Z)); 2-MLCL(16:0/16:0/16:0/0:0); CDP-DG(10:0/12:0); CDP-DG(20:1(13Z)/30:0); PA(10:0/12:0); PGP(16:0/16:0); PG(16:0/16:0); Glycerone phosphate

## Reactions of these enzymes among the pathway's metabolites
1. PA(10:0/12:0) + Hydrogen Ion + Cytidine triphosphate => Pyrophosphate + CDP-DG(10:0/12:0); enzyme: Phosphatidate cytidylyltransferase (CDS1), Phosphatidate cytidylyltransferase, mitochondrial (TAM41)
2. CDP-DG(10:0/12:0) + Glycerol 3-phosphate => PGP(16:0/16:0) + Hydrogen Ion + Cytidine monophosphate; enzyme: CDP-diacylglycerol--glycerol-3-phosphate 3-phosphatidyltransferase (PGS1)
3. PGP(16:0/16:0) + water => phosphate + PG(16:0/16:0); enzyme: Phosphatidylglycerophosphatase GEP4, mitochondrial (GEP4)
4. PG(16:0/16:0) + CDP-DG(20:1(13Z)/30:0) => Cytidine monophosphate + Hydrogen Ion + CL(10:0/12:0/20:1(13Z)/30:0); enzyme: Cardiolipin synthase (CRD1)
5. CL(10:0/12:0/20:1(13Z)/30:0) => 1-MLCL(0:0/10:0/12:0/20:1(13Z)); enzyme: Cld1p (N1P9W4)
6. 2-MLCL(16:0/16:0/16:0/0:0) => CL(10:0/12:0/20:1(13Z)/30:0); enzyme: Taz1p (N1NWI7)